Pathway: Butanoate metabolism - Serratia marcescens subsp. marcescens Db11
KEGG pathway smac00650
Organism: Serratia marcescens subsp. marcescens Db11 (Prokaryotes > Bacteria > Enterobacteria > Serratia)
Derived from the reference map by orthology, which does not show that the pathway is active here.
Class: Metabolism > Carbohydrate metabolism

## GABA (gamma-Aminobutyrate) shunt (module M00027, partly present)
(1) L-Glutamate => 4-Aminobutanoate. Reaction R00261. No gene is listed for this step.
(2) 4-Aminobutanoate <=> Succinate semialdehyde. 4-Aminobutanoate + 2-Oxoglutarate <=> Succinate semialdehyde + L-Glutamate (R01648, EC 2.6.1.19). Catalysed by 4-aminobutyrate aminotransferase: puuE (SMDB11_3545).
(3) Succinate semialdehyde => Succinate. Succinate semialdehyde + NAD+ + H2O <=> Succinate + NADH + H+ (R00713, EC 1.2.1.16). Catalysed by succinate-semialdehyde dehydrogenase / glutarate-semialdehyde dehydrogenase: gabD (SMDB11_2367), SMDB11_3544, SMDB11_1787, SMDB11_3352. Alternatively: Succinate semialdehyde + NADP+ + H2O <=> Succinate + NADPH + H+ (R00714, EC 1.2.1.16, 1.2.1.79). Catalysed by succinate-semialdehyde dehydrogenase / glutarate-semialdehyde dehydrogenase: gabD, SMDB11_3544, SMDB11_1787, SMDB11_3352.

## Further reactions
- Acetyl-CoA <=> Acetoacetyl-CoA. 2 Acetyl-CoA <=> CoA + Acetoacetyl-CoA (R00238, EC 2.3.1.9). Catalysed by acetyl-CoA C-acetyltransferase: SMDB11_4664.
- Acetoacetate <=> (R)-3-Hydroxybutanoate. (R)-3-Hydroxybutanoate + NAD+ <=> Acetoacetate + NADH + H+ (R01361, EC 1.1.1.30). Catalysed by 3-hydroxybutyrate dehydrogenase: SMDB11_4667.
- Acetoacetate <=> Acetoacetyl-CoA. Succinyl-CoA + Acetoacetate <=> Succinate + Acetoacetyl-CoA (R00410, EC 2.8.3.5). Catalysed by 3-oxoacid CoA-transferase subunit A: SMDB11_4662; 3-oxoacid CoA-transferase subunit B: SMDB11_4663.
- Succinate <=> Fumarate. Quinone + Succinate <=> Hydroquinone + Fumarate (R02164, EC 1.3.5.1). Catalysed by succinate dehydrogenase flavoprotein subunit: sdhA (SMDB11_0508); succinate dehydrogenase iron-sulfur subunit: sdhB (SMDB11_0509); succinate dehydrogenase cytochrome b subunit: sdhC (SMDB11_0506); succinate dehydrogenase membrane anchor subunit: sdhD (SMDB11_0507); succinate dehydrogenase flavoprotein subunit: frdA (SMDB11_4467); succinate dehydrogenase iron-sulfur subunit: frdB (SMDB11_4466); succinate dehydrogenase subunit C: frdC (SMDB11_4465); succinate dehydrogenase subunit D: frdD (SMDB11_4464).
- (R)-Malate <=> Pyruvate. (R)-Malate + NAD+ <=> Pyruvate + CO2 + NADH + H+ (R00215, EC 1.1.1.83). Catalysed by tartrate dehydrogenase/decarboxylase / D-malate dehydrogenase: SMDB11_3349.
- Pyruvate => Acetyl-CoA. Acetyl-CoA + Formate <=> CoA + Pyruvate (R00212, EC 2.3.1.54). Catalysed by formate C-acetyltransferase: pflB (SMDB11_0985).
- Pyruvate => (S)-2-Acetolactate. (S)-2-Acetolactate + CO2 <=> 2 Pyruvate (R00226, EC 2.2.1.6). Catalysed by acetolactate synthase I/II/III large subunit: budB (SMDB11_2829), ilvB (SMDB11_0046), ilvI (SMDB11_0061), ilvG (SMDB11_3985), SMDB11_3363; acetolactate synthase I/III small subunit: ilvN (SMDB11_0045), ilvH (SMDB11_0062); acetolactate synthase II small subunit: ilvM (SMDB11_3984).
- (S)-2-Acetolactate => (R)-Acetoin. (S)-2-Acetolactate <=> (R)-Acetoin + CO2 (R02948, EC 4.1.1.5). Catalysed by acetolactate decarboxylase: budA (SMDB11_2830).
- (R)-Acetoin <=> (R,R)-Butane-2,3-diol. (R,R)-Butane-2,3-diol + NAD+ <=> (R)-Acetoin + NADH + H+ (R02946, EC 1.1.1.4). Catalysed by meso-butanediol dehydrogenase / (S,S)-butanediol dehydrogenase / diacetyl reductase: SMDB11_1907.
- Diacetyl => (R)-Acetoin. (R)-Acetoin + NAD+ <=> Diacetyl + NADH + H+ (R02855, EC 1.1.1.303). Catalysed by meso-butanediol dehydrogenase / (S,S)-butanediol dehydrogenase / diacetyl reductase: SMDB11_1907.
- Diacetyl => (S)-Acetoin. Diacetyl + NADH + H+ <=> (S)-Acetoin + NAD+ (R09078, EC 1.1.1.304). Catalysed by meso-butanediol dehydrogenase / (S,S)-butanediol dehydrogenase / diacetyl reductase: SMDB11_1907; meso-butanediol dehydrogenase / (S,S)-butanediol dehydrogenase / diacetyl reductase: SMDB11_1336.
- (S)-Acetoin <=> (S,S)-Butane-2,3-diol. (S,S)-Butane-2,3-diol + NAD+ <=> (S)-Acetoin + NADH + H+ (R03707, EC 1.1.1.76). Catalysed by meso-butanediol dehydrogenase / (S,S)-butanediol dehydrogenase / diacetyl reductase: SMDB11_1907; meso-butanediol dehydrogenase / (S,S)-butanediol dehydrogenase / diacetyl reductase: SMDB11_1336.
- Pyruvate => Acetyl-CoA. 2 Reduced ferredoxin + Acetyl-CoA + CO2 + 2 H+ <=> 2 Oxidized ferredoxin + Pyruvate + CoA (R01196, EC 1.2.7.1). Catalysed by pyruvate-ferredoxin/flavodoxin oxidoreductase: SMDB11_1856.
- Butanal => Butanoyl-CoA. Butanal + CoA + NAD+ <=> Butanoyl-CoA + NADH + H+ (R01172, EC 1.2.1.10). Catalysed by acetaldehyde dehydrogenase / alcohol dehydrogenase: adhE (SMDB11_1973).
- Crotonoyl-CoA => Butanoyl-CoA. Butanoyl-CoA + NAD+ <=> Crotonoyl-CoA + NADH + H+ (R01171, EC 1.3.1.44). Catalysed by enoyl-[acyl-carrier protein] reductase / trans-2-enoyl-CoA reductase (NAD+): SMDB11_1222.
- Crotonoyl-CoA <=> (S)-3-Hydroxybutanoyl-CoA. (S)-3-Hydroxybutanoyl-CoA <=> Crotonoyl-CoA + H2O (R03026, EC 4.2.1.17). Catalysed by enoyl-CoA hydratase: paaF (SMDB11_2351); 3-hydroxyacyl-CoA dehydrogenase / enoyl-CoA hydratase / 3-hydroxybutyryl-CoA epimerase: fadJ (SMDB11_2771); 3-hydroxyacyl-CoA dehydrogenase / enoyl-CoA hydratase / 3-hydroxybutyryl-CoA epimerase / enoyl-CoA isomerase: fadB (SMDB11_4358).
- (S)-3-Hydroxybutanoyl-CoA <=> Acetoacetyl-CoA. (S)-3-Hydroxybutanoyl-CoA + NAD+ <=> Acetoacetyl-CoA + NADH + H+ (R01975, EC 1.1.1.35). Catalysed by 3-hydroxyacyl-CoA dehydrogenase / enoyl-CoA hydratase / 3-hydroxybutyryl-CoA epimerase: fadJ; 3-hydroxyacyl-CoA dehydrogenase / enoyl-CoA hydratase / 3-hydroxybutyryl-CoA epimerase / enoyl-CoA isomerase: fadB.
- (S)-3-Hydroxybutanoyl-CoA <=> Acetoacetyl-CoA. (S)-3-Hydroxybutanoyl-CoA + NADP+ <=> Acetoacetyl-CoA + NADPH + H+ (R01976, EC 1.1.1.157). Catalysed by 3-hydroxybutyryl-CoA dehydrogenase: SMDB11_4665, paaH (SMDB11_2353), SMDB11_1080.
- (S)-3-Hydroxybutanoyl-CoA <=> (R)-3-Hydroxybutanoyl-CoA (R03276, EC 5.1.2.3). Catalysed by 3-hydroxyacyl-CoA dehydrogenase / enoyl-CoA hydratase / 3-hydroxybutyryl-CoA epimerase: fadJ; 3-hydroxyacyl-CoA dehydrogenase / enoyl-CoA hydratase / 3-hydroxybutyryl-CoA epimerase / enoyl-CoA isomerase: fadB.
- Maleic acid <=> Fumarate (R01087, EC 5.2.1.1). Catalysed by maleate isomerase: maiA (SMDB11_1581).
- meso-2,3-Butanediol <=> (R)-Acetoin. meso-2,3-Butanediol + NAD+ <=> (R)-Acetoin + NADH + H+ (R10505, EC 1.1.1.-). Catalysed by meso-butanediol dehydrogenase / (S,S)-butanediol dehydrogenase / diacetyl reductase: SMDB11_1907; meso-butanediol dehydrogenase / (S,S)-butanediol dehydrogenase / diacetyl reductase: SMDB11_1336.
